platensimycin biosynthesis in an organism or community that the file does not name
Subsystem of filtered-Reactions.tbl (DriesClose/Validation-PaRMMoSaHN), a genome-scale metabolic model of an organism or community that the file does not name. It holds 21 reactions and 4 genes.

1. ATP:L-aspartate 4-phosphotransferase (rxn00337_c0), EC 2.7.2.4
   ATP + L-Aspartate <=> ADP + 4-Phospho-L-aspartate  (cytosol)
   Genes: MAHDIM_04450
   KEGG R00480; MetaNetX MNXR96085

2. L-Aspartate-4-semialdehyde:NADP+ oxidoreductase (phosphorylating) (rxn01643_c0), EC 1.2.1.11
   Phosphate + NADP + L-Aspartate4-semialdehyde <=> H+ + NADPH + 4-Phospho-L-aspartate  (cytosol)
   Genes: MAHDIM_09135
   KEGG R02291; MetaNetX MNXR96039

3. Succinyl-CoA:acetyl-CoA C-acyltransferase (rxn00598_c0), EC 2.3.1.9, 2.3.1.16
   CoA + 3-Oxoadipyl-CoA => Acetyl-CoA + Succinyl-CoA  (cytosol)
   Genes: MAHDIM_08525 or MAHDIM_10125
   KEGG R00829; MetaNetX MNXR94967

4. acetyl-CoA:propanoyl-CoA 2-C-acetyltransferase (rxn00676_c0), EC 2.3.1.9, 2.3.1.16
   Acetyl-CoA + Propionyl-CoA <=> CoA + 2-Methylacetoacetyl-CoA  (cytosol)
   Genes: MAHDIM_08525 or MAHDIM_10125
   KEGG R00927; MetaNetX MNXR95195

5. butanoyl-CoA:acetyl-CoA C-butanoyltransferase (rxn00874_c0), EC 2.3.1.9, 2.3.1.16
   Acetyl-CoA + Butyryl-CoA <=> CoA + 3-Oxohexanoyl-CoA  (cytosol)
   Genes: MAHDIM_08525 or MAHDIM_10125
   KEGG R01177; MetaNetX MNXR95196

6. Octanoyl-CoA:acetyl-CoA C-acyltransferase (rxn02680_c0), EC 2.3.1.9, 2.3.1.16
   Acetyl-CoA + Octanoyl-CoA <=> CoA + 3-Oxodecanoyl-CoA  (cytosol)
   Genes: MAHDIM_08525 or MAHDIM_10125
   KEGG R03778; MetaNetX MNXR95198

7. myristoyl-CoA:acetylCoA C-myristoyltransferase (rxn02804_c0), EC 2.3.1.9, 2.3.1.16
   Acetyl-CoA + Myristoyl-CoA <=> CoA + 3-Oxopalmitoyl-CoA  (cytosol)
   Genes: MAHDIM_08525 or MAHDIM_10125
   KEGG R03991; MetaNetX MNXR95203

8. Decanoyl-CoA:acetyl-CoA C-acyltransferase (rxn03243_c0), EC 2.3.1.9, 2.3.1.16
   Acetyl-CoA + Decanoyl-CoA <=> CoA + 3-Oxododecanoyl-CoA  (cytosol)
   Genes: MAHDIM_08525 or MAHDIM_10125
   KEGG R04742; MetaNetX MNXR95200

9. Hexanoyl-CoA:acetyl-CoA C-acyltransferase (rxn03248_c0), EC 2.3.1.9, 2.3.1.16
   Acetyl-CoA + Hexanoyl-CoA <=> CoA + 3-Oxooctanoyl-CoA  (cytosol)
   Genes: MAHDIM_08525 or MAHDIM_10125
   KEGG R04747; MetaNetX MNXR109092

10. rxn03796 (rxn03796_c0), EC 2.3.1.9, 2.3.1.16
   CoA + Benzoyl acetyl-CoA <=> H+ + Acetyl-CoA + Benzoyl-CoA  (cytosol)
   Genes: MAHDIM_08525 or MAHDIM_10125
   KEGG R05506; MetaNetX MNXR109642

11. Acyl-CoA:acetyl-CoA C-acyltransferase (rxn05831_c0), EC 2.3.1.9, 2.3.1.16
   Acetyl-CoA + Acyl-CoA <=> CoA + 3-Oxoacyl-CoA  (cytosol)
   Genes: MAHDIM_08525 or MAHDIM_10125
   KEGG R00391; MetaNetX MNXR100928

12. Lauroyl-CoA:acetyl-CoA C-acyltransferase (rxn06510_c0), EC 2.3.1.9, 2.3.1.16
   Acetyl-CoA + Lauroyl-CoA <=> CoA + 3-Oxotetradecanoyl-CoA  (cytosol)
   Genes: MAHDIM_08525 or MAHDIM_10125
   KEGG R03858; MetaNetX MNXR95201

13. rxn07681 (rxn07681_c0), EC 2.3.1.9, 2.3.1.16
   Acetyl-CoA + OPC6-CoA <=> CoA + 3-Oxo-OPC8-CoA  (cytosol)
   Genes: MAHDIM_08525 or MAHDIM_10125
   KEGG R07891; MetaNetX MNXR111474

14. rxn07685 (rxn07685_c0), EC 2.3.1.9, 2.3.1.16
   Acetyl-CoA + OPC4-CoA <=> CoA + 3-Oxo-OPC6-CoA  (cytosol)
   Genes: MAHDIM_08525 or MAHDIM_10125
   KEGG R07895; MetaNetX MNXR111478

15. rxn07689 (rxn07689_c0), EC 2.3.1.9, 2.3.1.16
   Acetyl-CoA + (+)-7-Isojasmonic acid CoA <=> CoA + 3-Oxo-OPC4-CoA  (cytosol)
   Genes: MAHDIM_08525 or MAHDIM_10125
   KEGG R07899; MetaNetX MNXR111482

16. rxn07727 (rxn07727_c0), EC 2.3.1.9, 2.3.1.16
   Acetyl-CoA + (4Z,7Z,10Z,13Z,16Z,19Z)-Docosahexaenoyl-CoA <=> CoA + (6Z,9Z,12Z,15Z,18Z,21Z)-3-Oxotetracosahexa-6,9,12,15,18,21-enoyl-CoA  (cytosol)
   Genes: MAHDIM_08525 or MAHDIM_10125
   KEGG R07937; MetaNetX MNXR111520

17. rxn07743 (rxn07743_c0), EC 2.3.1.9, 2.3.1.16
   Acetyl-CoA + (4Z,7Z,10Z,13Z,16Z)-Docosapentaenoyl-CoA <=> CoA + (6Z,9Z,12Z,15Z,18Z)-3-Oxotetracosapenta-6,9,12,15,18-enoyl-CoA  (cytosol)
   Genes: MAHDIM_08525 or MAHDIM_10125
   KEGG R07953; MetaNetX MNXR111536

18. 7-methyl-3-oxo-6-octenoyl-CoA:acetyl-CoA C-acyltransferase (rxn07880_c0), EC 2.3.1.9, 2.3.1.16
   CoA + 7-Methyl-3-oxo-6-octenoyl-CoA <=> Acetyl-CoA + 5-Methylhex-4-enoyl-CoA  (cytosol)
   Genes: MAHDIM_08525 or MAHDIM_10125
   KEGG R08091; MetaNetX MNXR111670

19. 3-methylcrotonyl-CoA:acetyl-CoA C-acyltransferase (rxn07884_c0), EC 2.3.1.9, 2.3.1.16
   CoA + 5-Methyl-3-oxo-4-hexenoyl-CoA <=> H+ + Acetyl-CoA + Dimethylacryloyl-CoA  (cytosol)
   Genes: MAHDIM_08525 or MAHDIM_10125
   KEGG R08095; MetaNetX MNXR111674

20. acetyl-CoA C-acyltransferase, putative / 3-ketoacyl-CoA thiolase, putative (rxn03288_c0), EC 2.3.1.9, 2.3.1.16
   CoA + 3alpha,7alpha-Dihydroxy-5beta-24-oxocholestanoyl-CoA => Propionyl-CoA + Chenodeoxyglycocholoyl-CoA  (cytosol)
   Genes: MAHDIM_08525 or MAHDIM_10125

21. 3-ketoacyl-CoA thiolase (rxn08767_c0), EC 2.3.1.9, 2.3.1.16
   CoA + 3-Oxostearoyl-CoA => H+ + Acetyl-CoA + Palmitoyl-CoA  (cytosol)
   Genes: MAHDIM_08525 or MAHDIM_10125